Butanoate metabolism in Latilactobacillus sakei
Subsystem of Lactobacillus sakei strain FAM18311 (Tjmoutinho/Lactobacillus), a genome-scale metabolic model of Latilactobacillus sakei. It holds 3 reactions and 2 genes.
The model file names no subsystems; reactions are grouped by the subsystem or pathway that their identifiers have in BiGG, VMH, KEGG or MetaCyc, so a group may be only a fragment of its pathway.

1. (R,R)-Butane-2,3-diol:NAD+ oxidoreductase (rxn02112_c), EC 1.1.1.4
   NAD + BDOH ⇌ NADH + H+ + ACTN  (cytosol)
   Genes: 1599__SBML_DOT8SBML_DOT__peg_._293

2. (R)-Acetoin racemase (rxn02115_c), EC 5.1.2.4
   ACTN ⇌ (S)-Acetoin  (cytosol)
   Genes: 1599__SBML_DOT8SBML_DOT__peg_._684

3. Acetoin:NAD+ oxidoreductase (rxn01685_c), EC 1.1.1.-, 1.1.1.304, 1.1.1.5
   NAD + ACTN ⇌ NADH + H+ + DTYL  (cytosol)
   Genes: 1599__SBML_DOT8SBML_DOT__peg_._293